One subsystem of Geobacter sulfurreducens PCA SEED model (ModelSEED/ProjectNotebooks), a genome-scale metabolic model of Geobacter sulfurreducens PCA: 3 reactions and 1 gene.

reaction | equation | compartment | EC | gene rule | PMID
L-Glutamate 5-semialdehyde:NAD+ oxidoreductase | H2O + NAD + L-Glutamate5-semialdehyde ⇌ NADH + L-Glutamate + 2 H+ | cytosol | 1.5.1.12 | peg.3373 | -
trans-4-Hydroxy-L-proline:NAD+ oxidoreductase | FAD + trans-4-Hydroxy-L-proline ⇌ FADH2 + 3-Hydroxy-L-1-pyrroline-5-carboxylate | cytosol | 1.5.1.12 | peg.3373 | -
Proline dehydrogenase | FAD + L-Proline ⇌ FADH2 + 1-Pyrroline-5-carboxylate | cytosol | 1.5.99.8 | peg.3373 | -

Subsystem: Proline, 4-hydroxyproline uptake and utilization